One subsystem of EMBL GEMs Neisseria sicca FDAARGOS 260, a genome-scale metabolic model of Neisseria sicca FDAARGOS 260: 12 reactions and 6 genes.
The model file names no subsystems; reactions are grouped by the subsystem or pathway that their identifiers have in BiGG, VMH, KEGG or MetaCyc, so a group may be only a fragment of its pathway.

1. Murein D,D-carboxypeptidase (murein5p3p) (periplasm), EC 3.4.16.4
   H2O + Two linked disacharide pentapeptide and tripeptide murein units (uncrosslinked, middle of chain) -> D-Alanine + Two linked disacharide tetrapeptide and tripeptide murein units (uncrosslinked, middle of chain)  (periplasm)
   Genes: WP_080613372.1 or WP_080614111.1

2. Murein L,D-carboxypeptidase (murein4p3p) (periplasm), EC 3.4.17.13
   H2O + Two linked disacharide tetrapeptide and tripeptide murein units (uncrosslinked, middle of chain) -> D-Alanine + Two linked disacharide tripeptide murein units (uncrosslinked, middle of chain)  (periplasm)

3. Murein polymerizing transglycosylase
   2 Undecaprenyl-diphospho-N-acetylmuramoyl-(N-acetylglucosamine)-L-ala-D-glu-meso-2,6-diaminopimeloyl-D-ala-D-ala [cytosol] -> 2 H+ [cytosol] + 2 Undecaprenyl diphosphate [cytosol] + Two linked disacharide pentapeptide murein units (uncrosslinked, middle of chain) [periplasm]
   Genes: WP_070439875.1 or (WP_070439875.1 and WP_080613673.1)

4. Murein crosslinking transpeptidase 1A:(A2pm->D-ala) (periplasm)
   Two linked disacharide pentapeptide murein units (uncrosslinked, middle of chain) -> D-Alanine + Two disacharide linked murein units, pentapeptide crosslinked tetrapeptide (A2pm->D-ala) (middle of chain)  (periplasm)
   Genes: WP_049230306.1 or WP_070439875.1 or WP_080614151.1

5. Murein D,D-carboxypeptidase (murein5px4p) (periplasm), EC 3.4.16.4
   H2O + Two disacharide linked murein units, pentapeptide crosslinked tetrapeptide (A2pm->D-ala) (middle of chain) -> D-Alanine + Two disacharide linked murein units, tetrapeptide corsslinked tetrapeptide (A2pm->D-ala) (middle of chain)  (periplasm)
   Genes: WP_080613372.1 or WP_080614111.1

6. Murein crosslinking transpeptidase 1B:(A2pm->A2pm) (periplasm)
   Two linked disacharide pentapeptide murein units (uncrosslinked, middle of chain) -> D-Alanyl-D-alanine + Two disacharide linked murein units, pentapeptide corsslinked tripeptide (A2pm->A2pm) (middle of chain)  (periplasm)
   Genes: WP_070439875.1

7. Murein D,D-carboxypeptidase (murein5p5p) (periplasm), EC 3.4.16.4
   H2O + Two linked disacharide pentapeptide murein units (uncrosslinked, middle of chain) -> D-Alanine + Two linked disacharide pentapeptide and tetrapeptide murein units (uncrosslinked, middle of chain)  (periplasm)
   Genes: WP_080613372.1 or WP_080614111.1

8. Murein D,D-carboxypeptidase (murein5p4p) (periplasm), EC 3.4.16.4
   H2O + Two linked disacharide pentapeptide and tetrapeptide murein units (uncrosslinked, middle of chain) -> D-Alanine + Two linked disacharide tetrapeptide murein units (uncrosslinked, middle of chain)  (periplasm)
   Genes: WP_080613372.1 or WP_080614111.1

9. Murein L,D-carboxypeptidase (murein4p4p) (periplasm), EC 3.4.17.13
   H2O + Two linked disacharide tetrapeptide murein units (uncrosslinked, middle of chain) -> D-Alanine + Two linked disacharide tetrapeptide and tripeptide murein units (uncrosslinked, middle of chain)  (periplasm)

10. Murein polymerizing transglycosylase 2 (three linked units)
   Undecaprenyl-diphospho-N-acetylmuramoyl-(N-acetylglucosamine)-L-ala-D-glu-meso-2,6-diaminopimeloyl-D-ala-D-ala [cytosol] + Two linked disacharide pentapeptide murein units (uncrosslinked, middle of chain) [periplasm] -> H+ [cytosol] + Undecaprenyl diphosphate [cytosol] + Three linked disacharide pentapeptide murein units (uncrosslinked, middle of chain) [periplasm]
   Genes: WP_070439875.1 or (WP_070439875.1 and WP_080613673.1)

11. Murein crosslinking transpeptidase 1A:(A2pm->D-ala) (periplasm)
   Three linked disacharide pentapeptide murein units (uncrosslinked, middle of chain) -> 2 D-Alanine + Three disacharide linked murein units (pentapeptide crosslinked tetrapeptide (A2pm->D-ala) tetrapeptide corsslinked tetrapeptide (A2pm->D-ala)) (middle of chain)  (periplasm)
   Genes: WP_049230306.1 or WP_070439875.1 or WP_080614151.1

12. Murein D,D-carboxypeptidase (murein5px4px4p) (periplasm), EC 3.4.16.4
   H2O + Three disacharide linked murein units (pentapeptide crosslinked tetrapeptide (A2pm->D-ala) tetrapeptide corsslinked tetrapeptide (A2pm->D-ala)) (middle of chain) -> D-Alanine + Three disacharide linked murein units (tetrapeptide crosslinked tetrapeptide (A2pm->D-ala) & tetrapeptide corsslinked tetrapeptide (A2pm->D-ala)) (middle of chain)  (periplasm)
   Genes: WP_080613372.1 or WP_080614111.1

Genes: WP_049230306.1, WP_070439875.1, WP_080614151.1, WP_080613372.1, WP_080614111.1, WP_080613673.1

Subsystem: Murein Biosynthesis